Pathway: Butanoate metabolism - Enterococcus faecalis Symbioflor 1
KEGG pathway efs00650
Organism: Enterococcus faecalis Symbioflor 1 (Prokaryotes > Bacteria > Bacilli > Enterococcus)
Derived from the reference map by orthology, which does not show that the pathway is active here.
Class: Metabolism > Carbohydrate metabolism

Reactions:
- Acetoacetyl-CoA + Acetyl-CoA => (S)-3-Hydroxy-3-methylglutaryl-CoA. (S)-3-Hydroxy-3-methylglutaryl-CoA + CoA <=> Acetyl-CoA + H2O + Acetoacetyl-CoA (R01978, EC 2.3.3.10). Catalysed by hydroxymethylglutaryl-CoA synthase: EFS1_1183.
- Pyruvate => Acetyl-CoA. Acetyl-CoA + Formate <=> CoA + Pyruvate (R00212, EC 2.3.1.54). Catalysed by formate C-acetyltransferase: pflB (EFS1_1373).
- Pyruvate => (S)-2-Acetolactate. (S)-2-Acetolactate + CO2 <=> 2 Pyruvate (R00226, EC 2.2.1.6). Catalysed by acetolactate synthase I/II/III large subunit: alsS (EFS1_1037).
- (S)-2-Acetolactate => (R)-Acetoin. (S)-2-Acetolactate <=> (R)-Acetoin + CO2 (R02948, EC 4.1.1.5). Catalysed by acetolactate decarboxylase: budA (EFS1_1038).
- Pyruvate => Acetyl-CoA. 2 Reduced ferredoxin + Acetyl-CoA + CO2 + 2 H+ <=> 2 Oxidized ferredoxin + Pyruvate + CoA (R01196, EC 1.2.7.1). Catalysed by pyruvate-ferredoxin/flavodoxin oxidoreductase: EFS1_1758, EFS1_2037.
- Butanal => Butanoyl-CoA. Butanal + CoA + NAD+ <=> Butanoyl-CoA + NADH + H+ (R01172, EC 1.2.1.10). Catalysed by acetaldehyde dehydrogenase (acetylating): EFS1_1384; acetaldehyde dehydrogenase / alcohol dehydrogenase: adhE (EFS1_0725).
- Butanoyl-CoA <=> Butanoylphosphate. Butanoyl-CoA + Orthophosphate <=> CoA + Butanoylphosphate (R01174, EC 2.3.1.19). Catalysed by phosphate butyryltransferase: EFS1_1419.
- Butanoic acid <=> Butanoylphosphate. ATP + Butanoic acid <=> ADP + Butanoylphosphate (R01688, EC 2.7.2.7). Catalysed by butyrate kinase: buk (EFS1_1418).
- (R)-3-Hydroxybutanoyl-CoA <=> Crotonoyl-CoA. (R)-3-Hydroxybutanoyl-CoA <=> Crotonoyl-CoA + H2O (R03027, EC 4.2.1.55). Catalysed by 3-hydroxybutyryl-CoA dehydratase: EFS1_1634.
- Glutaconyl-1-CoA => Crotonoyl-CoA. Glutaconyl-1-CoA <=> Crotonoyl-CoA + CO2 (R03028, EC 1.3.8.6, 7.2.4.5). Catalysed by carboxybiotin decarboxylase: oadB (EFS1_2724); glutaconyl-CoA/methylmalonyl-CoA decarboxylase subunit gamma: EFS1_2725.

Compounds on the reference map, across all species:
Pyruvate; Acetyl-CoA; L-Glutamate; 2-Oxoglutarate; Succinate; Succinyl-CoA; Fumarate; Methanol; Butanoyl-CoA; Acetoacetate; Acetone; Succinate semialdehyde; Butanoic acid; Acetoacetyl-CoA; 4-Aminobutanoate; (S)-3-Hydroxy-3-methylglutaryl-CoA; (R)-Malate; Diacetyl; (R)-Acetoin; Crotonoyl-CoA; 4-Hydroxybutanoic acid; (R)-3-Hydroxybutanoate; (S)-3-Hydroxybutanoyl-CoA; Maleic acid; Butanal; (S)-Acetoin; Propan-2-ol; Vinylacetyl-CoA; Glutaconyl-1-CoA; Butanoylphosphate; 2-Hydroxyglutarate; (R,R)-Butane-2,3-diol; (S,S)-Butane-2,3-diol; 2-Hydroxyglutaryl-CoA; (R)-3-Hydroxybutanoyl-CoA; (R)-3-((R)-3-Hydroxybutanoyloxy)butanoate; (S)-2-Acetolactate; 1-Butanol; Poly-beta-hydroxybutyrate; 3-Butynoate; 3-Butyn-1-al; 3-Butyn-1-ol; 4-Hydroxybutyryl-CoA; Methyl acetate; meso-2,3-Butanediol; Propane; Butane

Related pathways:
- Glycolysis / Gluconeogenesis; Citrate cycle (TCA cycle); Alanine, aspartate and glutamate metabolism; Arginine and proline metabolism; Pyruvate metabolism; Vitamin B6 metabolism
